Lactobacillus pantheris DSM 15945 = JCM 12539 = NBRC 106106 (Tjmoutinho/Lactobacillus): Reactions with no subsystem (part 2 of 2)
Organism: Lacticaseibacillus pantheris DSM 15945 = JCM 12539 = NBRC 106106
281 reactions and 259 genes.

reaction | equation | compartment | EC | gene rule | PMID
rxn05379_c: 12-methyl-tetra-decanoyl-ACP:malonyl-[acyl-carrier-protein] C-acyltransferase (decarboxylating) | Malonyl-acyl-carrierprotein- + 12-methyl-tetra-decanoyl-ACP -> CO2 + ACP + 14-methyl-3-oxo-hexa-decanoyl-ACP | cytosol | 2.3.1.0 | 1423783_._3_._peg_._2262 and 1423783_._3_._peg_._2267 | -
rxn05380_c: 14-methyl-3-oxo-hexa-decanoyl-ACP:NADP+ oxidoreductase | NADPH + H+ + 14-methyl-3-oxo-hexa-decanoyl-ACP -> NADP + 14-methyl-3-hydroxy-hexa-decanoyl-ACP | cytosol | 1.1.1.0 | - | -
rxn05381_c: 14-methyl-3-hydroxy-hexa-decanoyl-ACP hydro-lyase | 14-methyl-3-hydroxy-hexa-decanoyl-ACP -> H2O + 14-methyl-trans-hexa-dec-2-enoyl-ACP | cytosol | 4.2.1.0 | - | -
rxn05438_c: 14-methyl-trans-hexa-dec-2-enoyl-ACP:NAD+ oxidoreductase (A-specific) | NADH + H+ + 14-methyl-trans-hexa-dec-2-enoyl-ACP -> NAD + 14-methyl-hexa-decanoyl-ACP | cytosol | 1.3.1.0 | 1423783_._3_._peg_._2274 | -
rxn13783_c: DNA replication | -> DNA replication | cytosol | - | (1423783_._3_._peg_._120 or 1423783_._3_._peg_._1623) and (1423783_._3_._peg_._130 or 1423783_._3_._peg_._131) and (1423783_._3_._peg_._133 or 1423783_._3_._peg_._134) and (1423783_._3_._peg_._1484 or 1423783_._3_._peg_._1485) and (1423783_._3_._peg_._1855 or 1423783_._3_._peg_._1856) and (1423783_._3_._peg_._2130 or 1423783_._3_._peg_._2131) and (1423783_._3_._peg_._2133 or 1423783_._3_._peg_._2134) and (1423783_._3_._peg_._2142 or 1423783_._3_._peg_._2143) and (1423783_._3_._peg_._2720 or 1423783_._3_._peg_._2721 or 1423783_._3_._peg_._2722) and (1423783_._3_._peg_._439 or 1423783_._3_._peg_._440) and 1423783_._3_._peg_._138 and 1423783_._3_._peg_._139 and 1423783_._3_._peg_._1493 and 1423783_._3_._peg_._1494 and 1423783_._3_._peg_._1505 and 1423783_._3_._peg_._2075 and 1423783_._3_._peg_._2530 and 1423783_._3_._peg_._2866 and 1423783_._3_._peg_._3196 | -
rxn03046_c: ATP:guanidinoethyyl-methyl-phosphate phosphotransferase | ATP + Guanidinoethyl methyl phosphate <-> ADP + H+ + N'-Phosphoguanidinoethyl methyl phosphate | cytosol | 2.7.3.7 | 1423783_._3_._peg_._631 or 1423783_._3_._peg_._632 or 1423783_._3_._peg_._633 | -
rxn00771_c: ATP:D-ribose-5-phosphate 1-phosphotransferase | ATP + H+ + ribose-5-phosphate <-> ADP + Ribose 1,5-bisphosphate | cytosol | 2.7.1.18 | 1423783_._3_._peg_._469 | -
rxn10304_c: isopentadecanoyl-lipoteichoic acid synthesis (n=24), linked, glucose substituted | 24 UDP-glucose + Isopentadecanoyllipoteichoic acid (n=24), linked, unsubstituted <-> 24 UDP + Isopentadecanoyllipoteichoic acid (n=24), linked, glucose substituted | cytosol | 2.4.1.52 | 1423783_._3_._peg_._1691 or 1423783_._3_._peg_._1692 or 1423783_._3_._peg_._3153 or 1423783_._3_._peg_._3155 | -
rxn10225_c: isohexadecanoyl-phosphatidate cytidylyltransferase | CTP + 1,2-diisohexadecanoyl-sn-glycerol 3-phosphate <-> PPi + H+ + CDP-1,2-diisohexadecanoylglycerol | cytosol | 2.7.7.41 | 1423783_._3_._peg_._1411 | -
rxn03463_c: rxn03463 | CMP-N-acetylneuraminate + GT1a <-> CMP + H+ + GQ1 | cytosol | 2.4.99.8 | 1423783_._3_._peg_._1866 | -
rxn03465_c: Acylneuraminyl hydrolase | Neu5Ac + GT1b <-> H2O + GQ1 | cytosol | 3.2.1.18 | 1423783_._3_._peg_._750 or 1423783_._3_._peg_._833 | -
rxn05814_c: ATP:nucleoside-phosphate phosphotransferase | ATP + Nucleoside phosphate <-> ADP + NDP | cytosol | 2.7.4.4 | 1423783_._3_._peg_._1858 or 1423783_._3_._peg_._2696 | -
rxn10317_c: myristoyl-lipoteichoic acid synthesis (n=24), unlinked, D-alanine substituted | 24 ATP + 24 D-Alanine + Myristoyllipoteichoic acid (n=24), linked, unsubstituted -> 24 PPi + 24 AMP + 50 H+ + Myristoyllipoteichoic acid (n=24), linked, D-alanine substituted | cytosol | - | 1423783_._3_._peg_._1339 or 1423783_._3_._peg_._1340 | -
rxn08308_c: CDP-diacylglycerol synthetase (n-C14:1) | CTP + 1,2-ditetradec-7-enoyl-sn-glycerol 3-phosphate <-> PPi + H+ + CDP-1,2-ditetradec-7-enoylglycerol | cytosol | 2.7.7.41 | 1423783_._3_._peg_._1411 | -
rxn02687_c: rxn02687 | NAD + (R)-Mandelate <-> NADH + H+ + Benzoylformate | cytosol | 1.1.1.379, 1.2.1.- | 1423783_._3_._peg_._1099 | -
rxn02703_c: ATP:sedoheptulose 1-phosphotransferase | ATP + Volemulose <-> ADP + Sedoheptulose 1-phosphate | cytosol | 2.7.1.3 | 1423783_._3_._peg_._732 | -
rxn08521_c: reduced-riboflavin:NAD+ oxidoreductase | NADH + 2 H+ + Riboflavin <-> NAD + Reduced riboflavin | cytosol | 1.5.1.30, 1.5.1.41 | 1423783_._3_._peg_._2941 | -
rxn02113_c: 2-Acetolactate carboxy-lyase | H+ + ALCTT -> CO2 + ACTN | cytosol | 4.1.1.5 | 1423783_._3_._peg_._1453 | -
rxn10060_c: NAD kinase (dTTP) | NAD + TTP <-> NADP + H+ + dTDP | cytosol | 2.7.1.23 | 1423783_._3_._peg_._3068 or 1423783_._3_._peg_._3069 | -
rxn12638_c: methionyl aminopeptidase | H2O + gly-pro-L -> Glycine + L-Proline | cytosol | - | 1423783_._3_._peg_._2442 or 1423783_._3_._peg_._1873 | -
rxn05248_c: FACOAL150(anteiso) | ATP + CoA + fa4 -> PPi + AMP + fa4coa | cytosol | 6.2.1.3 | 1423783_._3_._peg_._1711 or 1423783_._3_._peg_._3089 | -
rxn10222_c: isotetradecanoyl-phosphatidate cytidylyltransferase | CTP + 1,2-diisotetradecanoyl-sn-glycerol 3-phosphate <-> PPi + H+ + CDP-1,2-diisotetradecanoylglycerol | cytosol | 2.7.7.41 | 1423783_._3_._peg_._1411 | -
rxn08792_c: lactate oxidation | L-Lactate + Ubiquinone-8 -> Pyruvate + Ubiquinol-8 | cytosol | 1.1.2.3 | 1423783_._3_._peg_._1370 or 1423783_._3_._peg_._1371 or 1423783_._3_._peg_._1570 or 1423783_._3_._peg_._1571 or 1423783_._3_._peg_._1572 | -
rxn02185_c: 2-Acetolactate pyruvate-lyase (carboxylating) | TPP + ALCTT <-> Pyruvate + 2-Hydroxyethyl-ThPP | cytosol | 2.2.1.6 | 1423783_._3_._peg_._1452 | -
rxn03848_c: Biuret amidohydrolase | H2O + H+ + Biuret <-> CO2 + NH3 + Urea | cytosol | 3.5.1.84 | 1423783_._3_._peg_._285 or 1423783_._3_._peg_._667 | -
rxn00798_c: D-ribose aldose-ketose-isomerase | D-Ribose <-> D-Ribulose | cytosol | 5.3.1.20 | 1423783_._3_._peg_._1678 | -
rxn10322_c: isopentadecanoyl-lipoteichoic acid synthesis (n=24), unlinked, D-alanine substituted | 24 ATP + 24 D-Alanine + Isopentadecanoyllipoteichoic acid (n=24), linked, unsubstituted -> 24 PPi + 24 AMP + 48 H+ + Isopentadecanoyllipoteichoic acid (n=24), linked, D-alanine substituted | cytosol | - | 1423783_._3_._peg_._1339 or 1423783_._3_._peg_._1340 | -
rxn05450_c: 14-methyl-trans-pentadec-2-enoyl-ACP:NAD+ oxidoreductase (A-specific) | NADH + H+ + 14-methyl-trans-pentadec-2-enoyl-ACP -> NAD + 14-methyl-pentadecanoyl-ACP | cytosol | 1.3.1.0 | 1423783_._3_._peg_._2274 | -
rxn03406_c: Undecaprenyl-diphospho-N-acetylmuramoyl-(N-acetylglucosamine)- | ATP + NH3 + Undecaprenyl-diphospho-N-acetylmuramoyl-(N-acetylglucosamine)-L-alanyl-D-glutamyl-L-lysyl-D-alanyl-D-alanine -> ADP + Phosphate + H+ + Undecaprenyl-diphospho-N-acetylmuramoyl-(N-acetylglucosamine)-L-alanyl-D-glutaminyl-L-lysyl-D-alanyl-D-alanine | cytosol | 6.3.1.2 | 1423783_._3_._peg_._1882 or 1423783_._3_._peg_._1883 | -
rxn05448_c: 10-methyl-trans-undec-2-enoyl-ACP:NAD+ oxidoreductase (A-specific) | NADH + H+ + 10-methyl-trans-undec-2-enoyl-ACP -> NAD + 10-methyl-undecanoyl-ACP | cytosol | 1.3.1.0 | 1423783_._3_._peg_._2274 | -
rxn05425_c: 10-methyl-undecanoyl-ACP:malonyl-[acyl-carrier-protein] C-acyltransferase (decarboxylating) | Malonyl-acyl-carrierprotein- + 10-methyl-undecanoyl-ACP -> CO2 + ACP + 12-methyl-3-oxo-tridecanoyl-ACP | cytosol | 2.3.1.0 | 1423783_._3_._peg_._2262 and 1423783_._3_._peg_._2267 | -
rxn05446_c: 6-methyl-trans-hept-2-enoyl-ACP:NAD+ oxidoreductase (A-specific) | NADH + H+ + 6-methyl-trans-hept-2-enoyl-ACP -> NAD + 6-methyl-heptanoyl-ACP | cytosol | 1.3.1.0 | 1423783_._3_._peg_._2274 | -
rxn05417_c: 6-methyl-heptanoyl-ACP:malonyl-[acyl-carrier-protein] C-acyltransferase (decarboxylating) | Malonyl-acyl-carrierprotein- + 6-methyl-heptanoyl-ACP -> CO2 + ACP + 8-methyl-3-oxo-nonanoyl-ACP | cytosol | 2.3.1.0 | 1423783_._3_._peg_._2262 and 1423783_._3_._peg_._2267 | -
rxn09562_c: guanylate kinase (GMP:dATP) | H+ + dATP + GMP <-> GDP + dADP | cytosol | - | 1423783_._3_._peg_._1858 or 1423783_._3_._peg_._2696 | -
rxn03282_c: rxn03282 | NAD + 5beta-Cholestane-3alpha,7alpha,26-triol <-> NADH + H+ + 3alpha,7alpha-Dihydroxy-5beta-cholestan-26-al | cytosol | 1.1.1.1 | 1423783_._3_._peg_._1750 or 1423783_._3_._peg_._1751 or 1423783_._3_._peg_._2624 or 1423783_._3_._peg_._2625 or 1423783_._3_._peg_._994 | -
rxn01259_c: Isomaltose 6-alpha-D-glucanohydrolase | H2O + Brachiose -> 2 D-Glucose | cytosol | 3.2.1.10 | 1423783_._3_._peg_._43 or 1423783_._3_._peg_._44 | -
rxn08934_c: Maltodextrin glucosidase (maltopentaose) | H2O + Maltopentaose <-> D-Glucose + Maltotetraose | cytosol | - | 1423783_._3_._peg_._43 or 1423783_._3_._peg_._44 | -
rxn08935_c: Maltodextrin glucosidase (maltohexaose) | H2O + Maltohexaose <-> D-Glucose + Maltopentaose | cytosol | - | 1423783_._3_._peg_._43 or 1423783_._3_._peg_._44 | -
rxn08933_c: Maltodextrin glucosidase (maltotetraose) | H2O + Maltotetraose <-> D-Glucose + Amylotriose | cytosol | - | 1423783_._3_._peg_._43 or 1423783_._3_._peg_._44 | -
rxn00223_c: D-glucose aldose-ketose-isomerase | D-Glucose <-> D-Fructose | cytosol | 5.3.1.5 | 1423783_._3_._peg_._2059 or 1423783_._3_._peg_._2060 | -
rxn00547_c: ATP:D-fructose 6-phosphotransferase | ATP + D-Fructose <-> ADP + H+ + D-fructose-6-phosphate | cytosol | 2.7.1.1, 2.7.1.4 | 1423783_._3_._peg_._1186 or 1423783_._3_._peg_._1187 | -
rxn00557_c: ITP:D-fructose-6-phosphate 1-phosphotransferase | ITP + D-fructose-6-phosphate <-> H+ + IDP + D-fructose-1,6-bisphosphate | cytosol | 2.7.1.11 | 1423783_._3_._peg_._2966 | -
rxn00556_c: UTP:D-fructose-6-phosphate 1-phosphotransferase | UTP + D-fructose-6-phosphate <-> UDP + H+ + D-fructose-1,6-bisphosphate | cytosol | 2.7.1.11 | 1423783_._3_._peg_._2966 | -
rxn04043_c: ADP:D-fructose-6-phosphate 1-phosphotransferase | ADP + D-fructose-6-phosphate <-> AMP + 2 H+ + D-fructose-1,6-bisphosphate | cytosol | 2.7.1.146 | 1423783_._3_._peg_._2760 or 1423783_._3_._peg_._2761 | -
rxn00554_c: CTP:D-fructose-6-phosphate 1-phosphotransferase | CTP + D-fructose-6-phosphate <-> H+ + CDP + D-fructose-1,6-bisphosphate | cytosol | 2.7.1.11 | 1423783_._3_._peg_._2966 | -
rxn00559_c: D-mannose-6-phosphate aldose-ketose-isomerase | D-mannose-6-phosphate <-> D-fructose-6-phosphate | cytosol | 5.3.1.8 | (1423783_._3_._peg_._1223 or 1423783_._3_._peg_._1224) or 1423783_._3_._peg_._777 | -
rxn00558_c: D-glucose-6-phosphate aldose-ketose-isomerase | D-glucose-6-phosphate <-> D-fructose-6-phosphate | cytosol | 5.3.1.9 | 1423783_._3_._peg_._2059 or 1423783_._3_._peg_._2060 | -
rxn08936_c: Maltodextrin glucosidase (maltoheptaose) | H2O + Maltoheptaose <-> D-Glucose + Maltohexaose | cytosol | - | 1423783_._3_._peg_._43 or 1423783_._3_._peg_._44 | -
rxn09978_c: beta-glucosidase (methyl-alpha-D-glucoside) | H2O + alpha-Methyl-D-glucoside <-> D-Glucose + Methanol | cytosol | 3.2.1.21 | 1423783_._3_._peg_._750 or 1423783_._3_._peg_._833 | -
rxn09979_c: beta-glucosidase | H2O + beta-Methylglucoside <-> D-Glucose + Methanol | cytosol | 3.2.1.21 | 1423783_._3_._peg_._750 or 1423783_._3_._peg_._833 | -
rxn13784_c: RNA transcription | -> RNA transcription | cytosol | - | (1423783_._3_._peg_._1427 or 1423783_._3_._peg_._1428) and (1423783_._3_._peg_._2670 or 1423783_._3_._peg_._2671) and (1423783_._3_._peg_._2718 or 1423783_._3_._peg_._2719) and (1423783_._3_._peg_._936 or 1423783_._3_._peg_._937) and (1423783_._3_._peg_._938 or 1423783_._3_._peg_._939 or 1423783_._3_._peg_._940) and 1423783_._3_._peg_._142 and 1423783_._3_._peg_._229 and 1423783_._3_._peg_._230 and 1423783_._3_._peg_._975 | -
rxn02584_c: N-Methylhexanamide amidohydrolase | H2O + N-Methylhexanamide <-> Methanamine + Hexanoate | cytosol | 3.5.1.39 | 1423783_._3_._peg_._311 | -
rxn08306_c: CDP-diacylglycerol synthetase (n-C12:0) | CTP + 1,2-didodecanoyl-sn-glycerol 3-phosphate <-> PPi + H+ + CDP-1,2-didodecanoylglycerol | cytosol | 2.7.7.41 | 1423783_._3_._peg_._1411 | -
rxn02379_c: alpha-D-Hexose 1-phosphate 1,6-phosphomutase | alpha-D-Hexose 1-phosphate <-> alpha-D-Hexose 6-phosphate | cytosol | 5.4.2.2 | 1423783_._3_._peg_._2420 | -
rxn10321_c: isotetradecanoyl-lipoteichoic acid synthesis (n=24), unlinked, D-alanine substituted | 24 ATP + 24 D-Alanine + Isotetradecanoyllipoteichoic acid (n=24), linked, unsubstituted -> 24 PPi + 24 AMP + 48 H+ + Isotetradecanoyllipoteichoic acid (n=24), linked, D-alanine substituted | cytosol | - | 1423783_._3_._peg_._1339 or 1423783_._3_._peg_._1340 | -
rxn12643_c: aminopeptidase | H2O + Ala-Leu -> L-Alanine + L-Leucine | cytosol | 3.4.13.18 | 1423783_._3_._peg_._2442 or 1423783_._3_._peg_._1873 | -
rxn05872_c: Secondary_alcohol:NAD+ oxidoreductase | NAD + Secondary alcohol <-> NADH + H+ + Ketone | cytosol | 1.1.1.1 | 1423783_._3_._peg_._1750 or 1423783_._3_._peg_._1751 or 1423783_._3_._peg_._2624 or 1423783_._3_._peg_._2625 or 1423783_._3_._peg_._994 | -
rxn10299_c: myristoyl-lipoteichoic acid synthesis (n=24), linked, glucose substituted | 24 UDP-glucose + Myristoyllipoteichoic acid (n=24), linked, unsubstituted <-> 24 UDP + Myristoyllipoteichoic acid (n=24), linked, glucose substituted | cytosol | 2.4.1.52 | 1423783_._3_._peg_._1691 or 1423783_._3_._peg_._1692 or 1423783_._3_._peg_._3153 or 1423783_._3_._peg_._3155 | -
rxn05251_c: FACOAL170(anteiso) | ATP + CoA + fa12 -> PPi + AMP + fa12coa | cytosol | 6.2.1.3 | 1423783_._3_._peg_._1711 or 1423783_._3_._peg_._3089 | -
rxn13782_c: Protein biosynthesis | -> Protein biosynthesis | cytosol | - | (1423783_._3_._peg_._1242 or 1423783_._3_._peg_._1243 or 1423783_._3_._peg_._1244) and (1423783_._3_._peg_._1249 or 1423783_._3_._peg_._1250) and (1423783_._3_._peg_._1387 or 1423783_._3_._peg_._1388) and (1423783_._3_._peg_._1903 or 1423783_._3_._peg_._1904 or 1423783_._3_._peg_._620) and (1423783_._3_._peg_._1905 or 1423783_._3_._peg_._1906) and (1423783_._3_._peg_._2185 or 1423783_._3_._peg_._2186) and (1423783_._3_._peg_._253 or 1423783_._3_._peg_._3077 or 1423783_._3_._peg_._962) and (1423783_._3_._peg_._2676 or 1423783_._3_._peg_._2677) and (1423783_._3_._peg_._2698 or 1423783_._3_._peg_._2699) and (1423783_._3_._peg_._447 or 1423783_._3_._peg_._448 or 1423783_._3_._peg_._449) and (1423783_._3_._peg_._508 or 1423783_._3_._peg_._509) and (1423783_._3_._peg_._601 or 1423783_._3_._peg_._602 or 1423783_._3_._peg_._603) and (1423783_._3_._peg_._949 or 1423783_._3_._peg_._950) and 1423783_._3_._peg_._119 and 1423783_._3_._peg_._1207 and 1423783_._3_._peg_._121 and 1423783_._3_._peg_._1210 and 1423783_._3_._peg_._1379 and 1423783_._3_._peg_._1390 and 1423783_._3_._peg_._1403 and 1423783_._3_._peg_._141 and 1423783_._3_._peg_._1478 and 1423783_._3_._peg_._1804 and 1423783_._3_._peg_._1832 and 1423783_._3_._peg_._1839 and 1423783_._3_._peg_._1842 and 1423783_._3_._peg_._1854 and 1423783_._3_._peg_._1874 and 1423783_._3_._peg_._1875 and 1423783_._3_._peg_._1982 and 1423783_._3_._peg_._2077 and 1423783_._3_._peg_._2083 and 1423783_._3_._peg_._2084 and 1423783_._3_._peg_._2298 and 1423783_._3_._peg_._2301 and 1423783_._3_._peg_._2302 and 1423783_._3_._peg_._2467 and 1423783_._3_._peg_._2531 and 1423783_._3_._peg_._2532 and 1423783_._3_._peg_._2675 and 1423783_._3_._peg_._2739 and 1423783_._3_._peg_._2838 and 1423783_._3_._peg_._2854 and 1423783_._3_._peg_._445 and 1423783_._3_._peg_._446 and 1423783_._3_._peg_._515 and 1423783_._3_._peg_._561 and 1423783_._3_._peg_._93 and 1423783_._3_._peg_._944 and 1423783_._3_._peg_._945 and 1423783_._3_._peg_._948 and 1423783_._3_._peg_._951 and 1423783_._3_._peg_._952 and 1423783_._3_._peg_._953 and 1423783_._3_._peg_._954 and 1423783_._3_._peg_._955 and 1423783_._3_._peg_._956 and 1423783_._3_._peg_._957 and 1423783_._3_._peg_._958 and 1423783_._3_._peg_._959 and 1423783_._3_._peg_._960 and 1423783_._3_._peg_._961 and 1423783_._3_._peg_._963 and 1423783_._3_._peg_._964 and 1423783_._3_._peg_._965 and 1423783_._3_._peg_._966 and 1423783_._3_._peg_._967 and 1423783_._3_._peg_._968 and 1423783_._3_._peg_._972 and 1423783_._3_._peg_._973 and 1423783_._3_._peg_._974 and 1423783_._3_._peg_._976 and 1423783_._3_._peg_._982 and 1423783_._3_._peg_._983 | -
rxn08310_c: CDP-diacylglycerol synthetase (n-C16:1) | CTP + 1,2-dihexadec-9-enoyl-sn-glycerol 3-phosphate <-> PPi + H+ + CDP-1,2-dihexadec-9-enoylglycerol | cytosol | 2.7.7.41 | 1423783_._3_._peg_._1411 | -
rxn06752_c: rxn06752 | H2O + GM2 <-> Neu5Ac + GA2 | cytosol | 3.2.1.18 | 1423783_._3_._peg_._750 or 1423783_._3_._peg_._833 | -
rxn06394_c: rxn06394 | Neu5Ac + LacCer <-> H2O + GM3 | cytosol | 3.2.1.18 | 1423783_._3_._peg_._750 or 1423783_._3_._peg_._833 | -
rxn03467_c: rxn03467 | H2O + GT1b <-> Neu5Ac + GD1b | cytosol | 3.2.1.18 | 1423783_._3_._peg_._750 or 1423783_._3_._peg_._833 | -
rxn06760_c: rxn06760 | Neu5Ac + GM1 <-> H2O + GD1a | cytosol | 3.2.1.18 | 1423783_._3_._peg_._750 or 1423783_._3_._peg_._833 | -
rxn03185_c: rxn03185 | CMP-N-acetylneuraminate + GD1a <-> CMP + H+ + GT1b | cytosol | 2.4.99.8 | 1423783_._3_._peg_._1866 | -
rxn06759_c: rxn06759 | CMP-N-acetylneuraminate + GM1 <-> CMP + H+ + GD1b | cytosol | 2.4.99.8 | 1423783_._3_._peg_._1866 | -
rxn10224_c: anteisopentadecanoyl-phosphatidate cytidylyltransferase | CTP + 1,2-dianteisopentadecanoyl-sn-glycerol 3-phosphate <-> PPi + H+ + CDP-1,2-dianteisopentadecanoylglycerol | cytosol | 2.7.7.41 | 1423783_._3_._peg_._1411 | -
rxn10316_c: palmitoyl-lipoteichoic acid synthesis (n=24), unlinked, D-alanine substituted | 24 ATP + 24 D-Alanine + Palmitoyllipoteichoic acid (n=24), linked, unsubstituted -> 24 PPi + 24 AMP + 48 H+ + Palmitoyllipoteichoic acid (n=24), linked, D-alanine substituted | cytosol | - | 1423783_._3_._peg_._1339 or 1423783_._3_._peg_._1340 | -
rxn10324_c: isohexadecanoyl-lipoteichoic acid synthesis (n=24), unlinked, D-alanine substituted | 24 ATP + 24 D-Alanine + Isohexadecanoyllipoteichoic acid (n=24), linked, unsubstituted -> 24 PPi + 24 AMP + 48 H+ + Isohexadecanoyllipoteichoic acid (n=24), linked, D-alanine substituted | cytosol | - | 1423783_._3_._peg_._1339 or 1423783_._3_._peg_._1340 | -
rxn09450_c: fatty-acid--CoA ligase (hexadecenoate), peroxisomal | ATP + CoA + hexadecenoate -> PPi + AMP + Hexadecenoyl-CoA | cytosol | - | 1423783_._3_._peg_._1711 or 1423783_._3_._peg_._3089 | -
rxn09989_c: Maltodextrin glucosidase (dextrin) | 5 H2O + Dextrin -> 6 D-Glucose | cytosol | - | 1423783_._3_._peg_._43 or 1423783_._3_._peg_._44 | -
rxn10305_c: anteisopentadecanoyl-lipoteichoic acid synthesis (n=24), linked, glucose substituted | 24 UDP-glucose + Anteisopentadecanoyllipoteichoic acid (n=24), linked, unsubstituted <-> 24 UDP + Anteisopentadecanoyllipoteichoic acid (n=24), linked, glucose substituted | cytosol | 2.4.1.52 | 1423783_._3_._peg_._1691 or 1423783_._3_._peg_._1692 or 1423783_._3_._peg_._3153 or 1423783_._3_._peg_._3155 | -
rxn02737_c: UDPglucosamine 4-epimerase | UDP-glucosamine <-> UDP-galactosamine | cytosol | 5.1.3.16 | 1423783_._3_._peg_._391 or 1423783_._3_._peg_._392 | -
rxn08025_c: Arbutin 6-phosphate glucohydrolase | H2O + Arbutin-6P <-> D-glucose-6-phosphate + Quinol | cytosol | 3.2.1.86 | 1423783_._3_._peg_._1169 or 1423783_._3_._peg_._1170 or 1423783_._3_._peg_._1171 or 1423783_._3_._peg_._1173 or 1423783_._3_._peg_._1179 or 1423783_._3_._peg_._2568 or 1423783_._3_._peg_._2569 or 1423783_._3_._peg_._750 or 1423783_._3_._peg_._752 or 1423783_._3_._peg_._753 or 1423783_._3_._peg_._788 | -
rxn04020_c: trehalose 6-phosphate:phosphate b-D-glucosyltransferase | Phosphate + Trehalose 6-phosphate <-> D-glucose-6-phosphate + beta-D-Glucose 1-phosphate | cytosol | 2.4.1.216 | 1423783_._3_._peg_._2417 or 1423783_._3_._peg_._2418 or 1423783_._3_._peg_._2419 | -
rxn09992_c: 6-phospho-beta-glucosidase | H2O + Salicin-6P -> D-glucose-6-phosphate + Saligenin | cytosol | - | 1423783_._3_._peg_._1169 or 1423783_._3_._peg_._1170 or 1423783_._3_._peg_._1171 or 1423783_._3_._peg_._1173 or 1423783_._3_._peg_._1179 or 1423783_._3_._peg_._2568 or 1423783_._3_._peg_._2569 or 1423783_._3_._peg_._750 or 1423783_._3_._peg_._752 or 1423783_._3_._peg_._753 or 1423783_._3_._peg_._788 | -
rxn01754_c: ATP:erythritol 4-phosphotransferase | ATP + Phycite <-> ADP + D-Erythritol 4-phosphate | cytosol | 2.7.1.27 | 1423783_._3_._peg_._2361 | -
rxn05460_c: 3-Oxooctodecanoyl-ACP:malonyl-[acyl-carrier-protein] C-acyltransferase (decarboxylating) | hexadecanoyl-acp + Malonyl-acyl-carrierprotein- -> CO2 + ACP + 3-Oxooctodecanoyl-ACP | cytosol | 2.3.1.0 | 1423783_._3_._peg_._2262 and 1423783_._3_._peg_._2267 | -
rxn04132_c: rxn04132 | H2O + 5-Hydroxyisourate -> CO2 + H+ + (R)-Allantoin | cytosol | - | - | -
rxn10323_c: anteisopentadecanoyl-lipoteichoic acid synthesis (n=24), unlinked, D-alanine substituted | 24 ATP + 24 D-Alanine + Anteisopentadecanoyllipoteichoic acid (n=24), linked, unsubstituted -> 24 PPi + 24 AMP + 47 H+ + Anteisopentadecanoyllipoteichoic acid (n=24), linked, D-alanine substituted | cytosol | - | 1423783_._3_._peg_._1339 or 1423783_._3_._peg_._1340 | -
rxn06197_c: ATP:protein-L-histidine N(pi)-phosphotransferase | ATP + Protein histidine <-> ADP + H+ + Protein N-pros-phosphohistidine | cytosol | 2.7.13.1 | 1423783_._3_._peg_._1254 or 1423783_._3_._peg_._2047 | -
rxn03380_c: L-Serine hydro-lyase (adding homocysteine) | L-Serine + Selenohomocysteine <-> H2O + Selenocystathionine | cytosol | 4.2.1.22 | 1423783_._3_._peg_._1262 | -
rxn05247_c: FACOAL140(ISO) | ATP + CoA + fa1 -> PPi + AMP + fa1coa | cytosol | 6.2.1.3 | 1423783_._3_._peg_._1711 or 1423783_._3_._peg_._3089 | -
rxn10303_c: isotetradecanoyl-lipoteichoic acid synthesis (n=24), linked, glucose substituted | 24 UDP-glucose + Isotetradecanoyllipoteichoic acid (n=24), linked, unsubstituted <-> 24 UDP + Isotetradecanoyllipoteichoic acid (n=24), linked, glucose substituted | cytosol | 2.4.1.52 | 1423783_._3_._peg_._1691 or 1423783_._3_._peg_._1692 or 1423783_._3_._peg_._3153 or 1423783_._3_._peg_._3155 | -
rxn08312_c: CDP-diacylglycerol synthetase (n-C18:1) | CTP + 1,2-dioctadec-11-enoyl-sn-glycerol 3-phosphate <-> PPi + H+ + CDP-1,2-dioctadec-11-enoylglycerol | cytosol | 2.7.7.41 | 1423783_._3_._peg_._1411 | -
rxn06750_c: rxn06750 | CMP-N-acetylneuraminate + GM2 <-> CMP + H+ + GD2 | cytosol | 2.4.99.8 | 1423783_._3_._peg_._1866 | -
rxn12206_c: malonate carboxy-lyase (biotin-independent/biotin-dependent) | H+ + Malonate -> CO2 + Acetate | cytosol | 4.1.1.88, 4.1.1.89 | (1423783_._3_._peg_._114 or 1423783_._3_._peg_._115) and 1423783_._3_._peg_._111 and 1423783_._3_._peg_._111 and 1423783_._3_._peg_._112 | -
rxn08309_c: CDP-diacylglycerol synthetase (n-C16:0) | CTP + 1,2-dihexadecanoyl-sn-glycerol 3-phosphate <-> PPi + H+ + CDP-1,2-dihexadecanoylglycerol | cytosol | 2.7.7.41 | 1423783_._3_._peg_._1411 | -
rxn08655_c: Glycolate oxidase | Glycolate + Ubiquinone-8 <-> Glyoxalate + Ubiquinol-8 | cytosol | - | 1423783_._3_._peg_._2466 | -
rxn05445_c: 4-methyl-trans-pent-2-enoyl-ACP:NAD+ oxidoreductase (A-specific) | NADH + H+ + 4-methyl-trans-pent-2-enoyl-ACP -> NAD + 4-methyl-pentanoyl-ACP | cytosol | 1.3.1.0 | 1423783_._3_._peg_._2274 | -
rxn05413_c: 4-methyl-pentanoyl-ACP:malonyl-[acyl-carrier-protein] C-acyltransferase (decarboxylating) | Malonyl-acyl-carrierprotein- + 4-methyl-pentanoyl-ACP -> CO2 + ACP + 6-methyl-3-oxo-heptanoyl-ACP | cytosol | 2.3.1.0 | 1423783_._3_._peg_._2262 and 1423783_._3_._peg_._2267 | -
rxn05449_c: 12-methyl-trans-tridec-2-enoyl-ACP:NAD+ oxidoreductase (A-specific) | NADH + H+ + 12-methyl-trans-tridec-2-enoyl-ACP -> NAD + 12-methyl-tridecanoyl-ACP | cytosol | 1.3.1.0 | 1423783_._3_._peg_._2274 | -
rxn05429_c: 12-methyl-tridecanoyl-ACP:malonyl-[acyl-carrier-protein] C-acyltransferase (decarboxylating) | Malonyl-acyl-carrierprotein- + 12-methyl-tridecanoyl-ACP -> CO2 + ACP + 14-methyl-3-oxo-pentadecanoyl-ACP | cytosol | 2.3.1.0 | 1423783_._3_._peg_._2262 and 1423783_._3_._peg_._2267 | -
rxn06870_c: [Protein]-L-serine epimerase | Protein serine <-> [Protein]-D-serine | cytosol | 5.1.1.16 | 1423783_._3_._peg_._2196 | -
rxn00773_c: ADP:D-ribose-5-phosphate adenylyltransferase | ADP + ribose-5-phosphate <-> Phosphate + ADPribose | cytosol | 2.7.7.35 | 1423783_._3_._peg_._2007 | -
rxn05252_c: FACOAL170(ISO) | ATP + CoA + fa11 -> PPi + AMP + fa11coa | cytosol | 6.2.1.3 | 1423783_._3_._peg_._1711 or 1423783_._3_._peg_._3089 | -
rxn06728_c: CMP-N-acetylneuraminate:alpha-N-acetylneuraminyl-2,3-beta-D-galactoside alpha-2,8-N-acetylneuraminyltransferase | CMP-N-acetylneuraminate + alpha-N-Acetylneuraminyl-2,3-beta-D-galactosyl-R <-> CMP + H+ + alpha-N-Acetylneuraminyl-2,8-alpha-N-acetylneuraminyl-2,3-beta-D- galactosyl-R | cytosol | 2.4.99.8 | 1423783_._3_._peg_._1866 | -
rxn10306_c: isohexadecanoyl-lipoteichoic acid synthesis (n=24), linked, glucose substituted | 24 UDP-glucose + Isohexadecanoyllipoteichoic acid (n=24), linked, unsubstituted <-> 24 UDP + Isohexadecanoyllipoteichoic acid (n=24), linked, glucose substituted | cytosol | 2.4.1.52 | 1423783_._3_._peg_._1691 or 1423783_._3_._peg_._1692 or 1423783_._3_._peg_._3153 or 1423783_._3_._peg_._3155 | -
rxn02391_c: Lysolecithin 2,3-acylmutase | 3-Lysolecithin <-> 2-Lysolecithin | cytosol | 5.4.1.1 | 1423783_._3_._peg_._1585 or 1423783_._3_._peg_._1586 or 1423783_._3_._peg_._1587 | -
rxn05249_c: FACOAL150(ISO) | ATP + CoA + fa3 -> PPi + AMP + fa3coa | cytosol | 6.2.1.3 | 1423783_._3_._peg_._1711 or 1423783_._3_._peg_._3089 | -
rxn10223_c: isopentadecanoyl-phosphatidate cytidylyltransferase | CTP + 1,2-diisopentadecanoyl-sn-glycerol 3-phosphate <-> PPi + H+ + CDP-1,2-diisopentadecanoylglycerol | cytosol | 2.7.7.41 | 1423783_._3_._peg_._1411 | -
rxn00608_c: 6-phospho-beta-D-glucosyl-(1->4)-D-glucose 6-phosphoglucohydrolase | H2O + cellobiose 6-phoshate -> D-Glucose + D-glucose-6-phosphate | cytosol | 3.2.1.86 | (1423783_._3_._peg_._1169 or 1423783_._3_._peg_._1170 or 1423783_._3_._peg_._1171 or 1423783_._3_._peg_._1173 or 1423783_._3_._peg_._1179 or 1423783_._3_._peg_._2568 or 1423783_._3_._peg_._2569 or 1423783_._3_._peg_._750 or 1423783_._3_._peg_._752 or 1423783_._3_._peg_._753 or 1423783_._3_._peg_._788) or (1423783_._3_._peg_._1169 or 1423783_._3_._peg_._1170 or 1423783_._3_._peg_._1171 or 1423783_._3_._peg_._1173 or 1423783_._3_._peg_._1179 or 1423783_._3_._peg_._2568 or 1423783_._3_._peg_._2569 or 1423783_._3_._peg_._750 or 1423783_._3_._peg_._752 or 1423783_._3_._peg_._753 or 1423783_._3_._peg_._788) | -
rxn05447_c: 8-methyl-trans-non-2-enoyl-ACP:NAD+ oxidoreductase (A-specific) | NADH + H+ + 8-methyl-trans-non-2-enoyl-ACP -> NAD + 8-methyl-nonanoyl-ACP | cytosol | 1.3.1.0 | 1423783_._3_._peg_._2274 | -
rxn05421_c: 8-methyl-nonanoyl-ACP:malonyl-[acyl-carrier-protein] C-acyltransferase (decarboxylating) | Malonyl-acyl-carrierprotein- + 8-methyl-nonanoyl-ACP -> CO2 + ACP + 10-methyl-3-oxo-undecanoyl-ACP | cytosol | 2.3.1.0 | 1423783_._3_._peg_._2262 and 1423783_._3_._peg_._2267 | -
rxn03409_c: Undecaprenyl-diphospho-N-acetylmuramoyl-(N-acetylglucosamine)- | ATP + NH3 + Undecaprenyl-diphospho-N-acetylmuramoyl--N-acetylglucosamine-L-ala-D-glu-meso-2-6-diaminopimeloyl-D-ala-D-ala -> ADP + Phosphate + H+ + Undecaprenyl-diphospho-N-acetylmuramoyl-(N-acetylglucosamine)-L-alanyl-D-glutaminyl-meso-2,6-diaminopimeloyl-D-alanyl-D-alanine | cytosol | 6.3.1.2 | 1423783_._3_._peg_._1882 or 1423783_._3_._peg_._1883 | -
rxn10052_c: adenylate kinase (Inorganic triphosphate) | AMP + Triphosphate <-> ADP + PPi | cytosol | - | 1423783_._3_._peg_._970 | -
rxn04133_c: rxn04133 | H2O + 5-Hydroxyisourate -> CO2 + H+ + Allantoin | cytosol | - | - | -
rxn09296_c: hydrogen peroxide reductase (thioredoxin) | H2O2 + trdrd -> 2 H2O + trdox | cytosol | 1.11.1.- | Thioredoxin | -
rxn05464_c: trans-Octodec-2-enoyl-ACP:NAD+ oxidoreductase (A-specific) | NADH + H+ + trans-Octodec-2-enoyl-ACP -> NAD + Octodecanoyl-ACP | cytosol | 1.3.1.0 | 1423783_._3_._peg_._2274 | -
rxn08307_c: CDP-diacylglycerol synthetase (n-C14:0) | CTP + 1,2-ditetradecanoyl-sn-glycerol 3-phosphate <-> PPi + H+ + CDP-1,2-ditetradecanoylglycerol | cytosol | 2.7.7.41 | 1423783_._3_._peg_._1411 | -
rxn06517_c: S-Alkyl-L-cysteine S-oxide alkyl-sulfenate-lyase | S-Alkyl-L-cysteine S-oxide <-> Dehydroalanine + Alkyl sulfenate | cytosol | 4.4.1.4 | 1423783_._3_._peg_._1116 | -
rxn08657_c: Glycolate oxidase | Glycolate + 2-Demethylmenaquinone 8 -> Glyoxalate + 2-Demethylmenaquinol 8 | cytosol | - | 1423783_._3_._peg_._2466 | -
rxn09448_c: fatty-acid--CoA ligase (octadecenoate) | ATP + CoA + octadecenoate -> PPi + AMP + Octadecenoyl-CoA | cytosol | - | 1423783_._3_._peg_._1711 or 1423783_._3_._peg_._3089 | -
rxn00905_c: 2-dehydropantoate formaldehyde-lyase (3-methyl-2-oxobutanoate-forming) | 2-Dehydropantoate <-> Formaldehyde + 3-Methyl-2-oxobutanoate | cytosol | 2.1.2.11, 4.1.2.12 | 1423783_._3_._peg_._1568 | -
rxn03618_c: formaldehyde:NAD+ oxidoreductase (mycothiol-formylating) | NAD + Formaldehyde + Mycothiol <-> NADH + H+ + S-Formylmycothiol | cytosol | 1.2.1.-, 1.2.1.66 | 1423783_._3_._peg_._1099 | -
rxn08843_c: Lysophospholipase L2 (2-acylglycerophosphoethanolamine, n-C18:0) | H+ + Glycerophosphoethanolamine + ocdca -> H2O + 2-Acyl-sn-glycero-3-phosphoethanolamine (n-C18:0) | cytosol | 3.1.1.5 | - | -
rxn09135_c: Phospholipase A1 (phosphatidylethanolamine, n-C18:0) (periplasm) | H+ + ocdca + 2-Acyl-sn-glycero-3-phosphoethanolamine (n-C18:0) -> H2O + phosphatidylethanolamine dioctadecanoyl | cytosol | 3.1.1.32 | - | -
rxn08815_c: Lysophospholipase L1 (2-acylglycerophosphoglycerol, n-C18:0) (periplasm) | H+ + ocdca + Glycerophosphoglycerol -> H2O + 1-Acyl-sn-glycero-3-phosphoglycerol octadecanoyl | cytosol | 3.1.1.5 | - | -
rxn09163_c: Phospholipase A2 (phosphatidylglycerol, n-C18:0) (periplasm) | H+ + ocdca + 1-Acyl-sn-glycero-3-phosphoglycerol octadecanoyl -> H2O + Phosphatidylglycerol dioctadecanoyl | cytosol | 3.1.1.4 | - | -
rxn10336_c: stearoyl-cardiolipin synthase | 2 Phosphatidylglycerol dioctadecanoyl -> Glycerol + Stearoylcardiolipin (B. subtilis) | cytosol | - | - | -
rxn10192_c: CDP-glycerol:poly(glycerophosphate) glycerophosphotransferase | 45 CDPglycerol + N-Acetyl-beta-D-mannosaminyl-1,4-N-acetyl-D- glucosaminyldiphosphoundecaprenol -> 45 CMP + 45 H+ + Prenol-45n teichoic acid | cytosol | 2.7.8.12 | - | -
rxn10193_c: Poly(glycerol-phosphate) alpha-glucosyltransferase | 45 UDP-glucose + Prenol-45n teichoic acid <-> 45 UDP + Prenol-45n teichoic acid-glucose substituted | cytosol | 2.4.1.52 | 1423783_._3_._peg_._1691 or 1423783_._3_._peg_._1692 or 1423783_._3_._peg_._3153 or 1423783_._3_._peg_._3155 | -
rxn10191_c: D-alanine-poly(phosphoribitol) ligase | 45 ATP + 45 D-Alanine + Prenol-45n teichoic acid -> 45 PPi + 45 AMP + 90 H+ + Prenol-45n teichoic acid-alanine substituted | cytosol | 6.1.1.13 | (1423783_._3_._peg_._1339 or 1423783_._3_._peg_._1340) and 1423783_._3_._peg_._1336 and 1423783_._3_._peg_._1337 | -
rxn12225_c: 2-octaprenylphenol hydroxylase | O2 + 2 2-Octaprenylphenol -> 2 2-Octaprenyl-6-hydroxyphenol | cytosol | - | - | -
rxn03891_c: trans-hexaprenyltranstransferase | Isopentenyldiphosphate + all-trans-Hexaprenyl diphosphate -> PPi + H+ + all-trans-Heptaprenyl diphosphate | cytosol | 2.5.1.-, 2.5.1.30 | - | -
rxn12008_c: rxn12008 | Isopentenyldiphosphate + all-trans-Heptaprenyl diphosphate -> PPi + H+ + Farnesylfarnesylgeraniol | cytosol | 2.5.1.- | - | -
rxn10197_c: TECA4S | H2O + 30 UDP-glucose + 30 UDP-N-acetyl-D-galactosamine -> 30 UDP + 30 H+ + 30 UMP + tcam | cytosol | - | - | -
rxn12224_c: 2-octaprenyl-6-methoxyphenol hydroxylase | O2 + 2-Octaprenyl-6-methoxyphenol -> H2O + 2-Octaprenyl-6-methoxy-1,4-benzoquinone | cytosol | - | - | -
rxn00953_c: L-Serine hydro-lyase (adding homocysteine) | L-Serine + Homocysteine <-> H2O + Cystathionine | cytosol | 4.2.1.22 | 1423783_._3_._peg_._1262 or 1423783_._3_._peg_._1262 | -
rxn00950_c: Cystathionine L-homocysteine-lyase (deaminating) | H2O + Cystathionine -> NH3 + Pyruvate + Homocysteine | cytosol | 4.4.1.8 | 1423783_._3_._peg_._1116 | -
rxn11944_c: Methyltransferase | S-Adenosyl-L-methionine + Tetrahydropteroyltri-L-glutamate -> S-Adenosyl-homocysteine + H+ + 5-Methyltetrahydropteroyltri-L-glutamate | cytosol | 2.1.1.- | 1423783_._3_._peg_._1665 or 1423783_._3_._peg_._2031 or 1423783_._3_._peg_._2032 | -
rxn13661_c: S-adenosylmethione:2-demthylmenaquinone methyltransferase (menaquinone 7) | S-Adenosyl-homocysteine + H+ + Menaquinone 7 -> S-Adenosyl-L-methionine + 2dmmq7 | cytosol | - | - | -
rxn10094_c: S-adenosylmethione:2-demethylmenaquinone methyltransferase | S-Adenosyl-L-methionine + 2-Demethylmenaquinone 8 -> S-Adenosyl-homocysteine + H+ + Menaquinone 8 | cytosol | - | - | -
rxn08793_c: L-Lactate dehydrogenase (menaquinone) | L-Lactate + Menaquinone 8 -> Pyruvate + Menaquinol 8 | cytosol | 1.1.2.3 | 1423783_._3_._peg_._1370 or 1423783_._3_._peg_._1371 or 1423783_._3_._peg_._1570 or 1423783_._3_._peg_._1571 or 1423783_._3_._peg_._1572 | -
rxn08656_c: Glycolate oxidase | Glycolate + Menaquinone 8 -> Glyoxalate + Menaquinol 8 | cytosol | - | 1423783_._3_._peg_._2466 | -
rxn05267_c: 1,4-dihydroxy-2-naphthoate octaprenyltransferase | NADH + CO2 + PPi + H+ + 2dmmq7 -> NAD + 1-4-Dihydroxy-2-naphthoate + all-trans-Heptaprenyl diphosphate | cytosol | - | - | -
rxn06672_c: biotin-carboxyl-carrier-protein:carbon-dioxide ligase (ADP-forming) | ATP + H2CO3 + Holo-[carboxylase] <-> ADP + Phosphate + H+ + Carboxybiotin-carboxyl-carrier protein | cytosol | 6.3.4.14 | 1423783_._3_._peg_._2268 and 1423783_._3_._peg_._2270 | -
rxn06673_c: Acetyl-CoA:carbon-dioxide ligase (ADP-forming) | Acetyl-CoA + Carboxybiotin-carboxyl-carrier protein -> Malonyl-CoA + Holo-[carboxylase] | cytosol | 6.4.1.2 | 1423783_._3_._peg_._2272 and 1423783_._3_._peg_._2273 | -